Pathway: Metabolic pathways - Pseudarthrobacter sp. NIBRBAC000502771 (part 5 of 8)
KEGG pathway psni01100
Organism: Pseudarthrobacter sp. NIBRBAC000502771 (Prokaryotes > Bacteria > Actinomycetota > Pseudarthrobacter)
Projected from a reference pathway through KEGG orthologs, so not all of it need apply to this organism.

## Further reactions
3-Oxododecanoyl-[acp] <=> (3R)-3-Hydroxydodecanoyl-[acyl-carrier protein]. (3R)-3-Hydroxydodecanoyl-[acyl-carrier protein] + NADP+ <=> 3-Oxododecanoyl-[acp] + NADPH + H+ (R04964, EC 1.1.1.100). Catalysed by 3-oxoacyl-[acyl-carrier protein] reductase: NIBR502771_10455, NIBR502771_15035, NIBR502771_15135.
Dodecanoyl-[acyl-carrier protein] + Malonyl-[acyl-carrier protein] <=> 3-Oxotetradecanoyl-[acp]. Dodecanoyl-[acyl-carrier protein] + Malonyl-[acyl-carrier protein] <=> 3-Oxotetradecanoyl-[acp] + CO2 + Acyl-carrier protein (R04726, EC 2.3.1.179). Catalysed by 3-oxoacyl-[acyl-carrier-protein] synthase II: NIBR502771_03800, NIBR502771_13310.
3-Oxotetradecanoyl-[acp] <=> (3R)-3-Hydroxytetradecanoyl-[acyl-carrier protein]. (3R)-3-Hydroxytetradecanoyl-[acyl-carrier protein] + NADP+ <=> 3-Oxotetradecanoyl-[acp] + NADPH + H+ (R04566, EC 1.1.1.100). Catalysed by 3-oxoacyl-[acyl-carrier protein] reductase: NIBR502771_10455, NIBR502771_15035, NIBR502771_15135.
Tetradecanoyl-[acp] + Malonyl-[acyl-carrier protein] <=> 3-Oxohexadecanoyl-[acp]. Tetradecanoyl-[acp] + Malonyl-[acyl-carrier protein] <=> 3-Oxohexadecanoyl-[acp] + CO2 + Acyl-carrier protein (R04968, EC 2.3.1.179). Catalysed by 3-oxoacyl-[acyl-carrier-protein] synthase II: NIBR502771_03800, NIBR502771_13310.
3-Oxohexadecanoyl-[acp] <=> (3R)-3-Hydroxypalmitoyl-[acyl-carrier protein]. (3R)-3-Hydroxypalmitoyl-[acyl-carrier protein] + NADP+ <=> 3-Oxohexadecanoyl-[acp] + NADPH + H+ (R04543, EC 1.1.1.100). Catalysed by 3-oxoacyl-[acyl-carrier protein] reductase: NIBR502771_10455, NIBR502771_15035, NIBR502771_15135.
3-Oxopropanoate <=> 3-Hydroxypropanoate. 3-Hydroxypropanoate + NADP+ <=> 3-Oxopropanoate + NADPH + H+ (R09289, EC 1.1.1.-). Catalysed by 3-hydroxypropanoate dehydrogenase: NIBR502771_04170.
3-Hydroxypropionyl-CoA <=> Propenoyl-CoA. 3-Hydroxypropionyl-CoA <=> Propenoyl-CoA + H2O (R03045, EC 4.2.1.17). Catalysed by enoyl-CoA hydratase: NIBR502771_02490.
Propanoyl-CoA <=> (S)-Methylmalonyl-CoA. ATP + Propanoyl-CoA + HCO3- <=> ADP + Orthophosphate + (S)-Methylmalonyl-CoA (R01859, EC 6.4.1.3). Catalysed by acetyl-CoA/propionyl-CoA/long-chain acyl-CoA carboxylase, biotin carboxylase, biotin carboxyl carrier protein: NIBR502771_00100, NIBR502771_19205; propionyl-CoA/long-chain acyl-CoA carboxylase carboxyl transferase subunit: NIBR502771_19165.
Catechol <=> 2-Hydroxymuconate semialdehyde. Catechol + Oxygen <=> 2-Hydroxymuconate semialdehyde (R00816, EC 1.13.11.2). Catalysed by catechol 2,3-dioxygenase: NIBR502771_04375; catechol 2,3-dioxygenase: NIBR502771_13230.
4-Methylcatechol <=> 2-Hydroxy-5-methyl-cis,cis-muconic semialdehyde. 4-Methylcatechol + Oxygen <=> 2-Hydroxy-5-methyl-cis,cis-muconic semialdehyde (R05295, EC 1.13.11.2). Catalysed by catechol 2,3-dioxygenase: NIBR502771_04375; catechol 2,3-dioxygenase: NIBR502771_13230.
OPC8-CoA <=> trans-2-Enoyl-OPC8-CoA. OPC8-CoA + FAD <=> trans-2-Enoyl-OPC8-CoA + FADH2 (R07888, EC 1.3.3.6). Catalysed by acyl-CoA oxidase: NIBR502771_15050.
3-Oxo-OPC8-CoA <=> OPC6-CoA. OPC6-CoA + Acetyl-CoA <=> CoA + 3-Oxo-OPC8-CoA (R07891, EC 2.3.1.16). Catalysed by acetyl-CoA acyltransferase: NIBR502771_17255.
OPC6-CoA <=> trans-2-Enoyl-OPC6-CoA. OPC6-CoA + FAD <=> trans-2-Enoyl-OPC6-CoA + FADH2 (R07892, EC 1.3.3.6). Catalysed by acyl-CoA oxidase: NIBR502771_15050.
3-Oxo-OPC6-CoA <=> OPC4-CoA. OPC4-CoA + Acetyl-CoA <=> CoA + 3-Oxo-OPC6-CoA (R07895, EC 2.3.1.16). Catalysed by acetyl-CoA acyltransferase: NIBR502771_17255.
OPC4-CoA <=> trans-2-Enoyl-OPC4-CoA. OPC4-CoA + FAD <=> trans-2-Enoyl-OPC4-CoA + FADH2 (R07896, EC 1.3.3.6). Catalysed by acyl-CoA oxidase: NIBR502771_15050.
3-Oxo-OPC4-CoA <=> (+)-7-Isojasmonic acid CoA. (+)-7-Isojasmonic acid CoA + Acetyl-CoA <=> CoA + 3-Oxo-OPC4-CoA (R07899, EC 2.3.1.16). Catalysed by acetyl-CoA acyltransferase: NIBR502771_17255.
2-Oxoglutarate <=> L-Glutamate. L-Glutamate + NADP+ + H2O <=> 2-Oxoglutarate + Ammonia + NADPH + H+ (R00248, EC 1.4.1.13, 1.4.1.4). Catalysed by glutamate dehydrogenase (NADP+): NIBR502771_07090; glutamate synthase (NADPH) large chain: gltB (NIBR502771_17025); glutamate synthase (NADPH) small chain: NIBR502771_17020.
D-Erythrose 4-phosphate + Glycerone phosphate <=> Sedoheptulose 1,7-bisphosphate. Sedoheptulose 1,7-bisphosphate <=> Glycerone phosphate + D-Erythrose 4-phosphate (R01829, EC 4.1.2.13). Catalysed by fructose-bisphosphate aldolase, class II: fbaA.
5'-Methylthioadenosine <=> S-Methyl-5-thio-D-ribose 1-phosphate. 5'-Methylthioadenosine + Orthophosphate <=> Adenine + S-Methyl-5-thio-D-ribose 1-phosphate (R01402, EC 2.4.2.28). Catalysed by purine-nucleoside/S-methyl-5'-thioadenosine phosphorylase / adenosine deaminase: NIBR502771_17660.
Dolichyl phosphate D-mannose + [Protein]-L-serine <=> (Man)1 (Ser/Thr)1. Dolichyl phosphate D-mannose + [Protein]-L-serine <=> Dolichyl phosphate + G13027 (R07620, EC 2.4.1.109). Catalysed by dolichyl-phosphate-mannose-protein mannosyltransferase: NIBR502771_19455.
L-2-Aminoadipate <=> 2-Oxoadipate. L-2-Aminoadipate + 2-Oxoglutarate <=> 2-Oxoadipate + L-Glutamate (R01939, EC 2.6.1.39). Catalysed by 2-aminoadipate transaminase: NIBR502771_05995.
D-Glycerate <=> 2-Phospho-D-glycerate. D-Glycerate + ATP <=> 2-Phospho-D-glycerate + ADP (R08572, EC 2.7.1.165). Catalysed by glycerate 2-kinase: NIBR502771_04210, NIBR502771_04295, NIBR502771_07545.
2-Phosphoglycolate <=> Glycolate. 2-Phosphoglycolate + H2O <=> Glycolate + Orthophosphate (R01334, EC 3.1.3.18). Catalysed by phosphoglycolate phosphatase: NIBR502771_15355.
Glycolate + Oxygen <=> Glyoxylate + Hydrogen peroxide (R00475, EC 1.1.3.15). Catalysed by glycolate dehydrogenase FAD-linked subunit: NIBR502771_01040.
Glyoxylate + L-Glutamate <=> 2-Oxoglutarate + Glycine. Glycine + 2-Oxoglutarate <=> Glyoxylate + L-Glutamate (R00372, EC 2.6.1.-). Catalysed by 2-aminoadipate transaminase: NIBR502771_05995.
Glyoxylate <=> Glycine. L-Alanine + Glyoxylate <=> Pyruvate + Glycine (R00369, EC 2.6.1.-). Catalysed by 2-aminoadipate transaminase: NIBR502771_05995.
Malonyl-[acp] methyl ester <=> 3-Ketoglutaryl-[acp] methyl ester. Malonyl-[acp] methyl ester + Malonyl-[acyl-carrier protein] <=> 3-Ketoglutaryl-[acp] methyl ester + CO2 + Acyl-carrier protein (R10115, EC 2.3.1.179). Catalysed by 3-oxoacyl-[acyl-carrier-protein] synthase II: NIBR502771_03800, NIBR502771_13310.
3-Ketoglutaryl-[acp] methyl ester <=> 3-Hydroxyglutaryl-[acp] methyl ester. 3-Ketoglutaryl-[acp] methyl ester + NADPH + H+ <=> 3-Hydroxyglutaryl-[acp] methyl ester + NADP+ (R10116, EC 1.1.1.100). Catalysed by 3-oxoacyl-[acyl-carrier protein] reductase: NIBR502771_10455, NIBR502771_15035, NIBR502771_15135.
Glutaryl-[acp] methyl ester <=> 3-Ketopimeloyl-[acp] methyl ester. Glutaryl-[acp] methyl ester + Malonyl-[acyl-carrier protein] <=> 3-Ketopimeloyl-[acp] methyl ester + CO2 + Acyl-carrier protein (R10119, EC 2.3.1.179). Catalysed by 3-oxoacyl-[acyl-carrier-protein] synthase II: NIBR502771_03800, NIBR502771_13310.
3-Ketopimeloyl-[acp] methyl ester <=> 3-Hydroxypimeloyl-[acp] methyl ester. 3-Ketopimeloyl-[acp] methyl ester + NADPH + H+ <=> 3-Hydroxypimeloyl-[acp] methyl ester + NADP+ (R10120, EC 1.1.1.100). Catalysed by 3-oxoacyl-[acyl-carrier protein] reductase: NIBR502771_10455, NIBR502771_15035, NIBR502771_15135.
2-Methoxy-6-all-trans-polyprenyl-1,4-benzoquinol <=> 5-Methoxy-2-methyl-3-(all-trans-polyprenyl)benzene-1,4-diol. S-Adenosyl-L-methionine + 2-Methoxy-6-all-trans-polyprenyl-1,4-benzoquinol <=> S-Adenosyl-L-homocysteine + 5-Methoxy-2-methyl-3-(all-trans-polyprenyl)benzene-1,4-diol (R09737, EC 2.1.1.201). Catalysed by demethylmenaquinone methyltransferase / 2-methoxy-6-polyprenyl-1,4-benzoquinol methylase: NIBR502771_10140.
UDP-glucose <=> UDP-glucuronate. UDP-glucose + H2O + 2 NAD+ <=> UDP-glucuronate + 2 NADH + 2 H+ (R00286, EC 1.1.1.22). Catalysed by UDPglucose 6-dehydrogenase: NIBR502771_20015.
Xylitol <=> D-Xylulose. Xylitol + NAD+ <=> D-Xylulose + NADH + H+ (R01896, EC 1.1.1.14). Catalysed by L-iditol 2-dehydrogenase: NIBR502771_20600.
D-Xylulose <=> D-Xylulose 5-phosphate. ATP + D-Xylulose <=> ADP + D-Xylulose 5-phosphate (R01639, EC 2.7.1.17). Catalysed by xylulokinase: xylB (NIBR502771_13525).
trans-Cinnamate <=> cis-3-(3-Carboxyethenyl)-3,5-cyclohexadiene-1,2-diol. trans-Cinnamate + Oxygen + NADH + H+ <=> cis-3-(3-Carboxyethenyl)-3,5-cyclohexadiene-1,2-diol + NAD+ (R06783, EC 1.14.12.19). Catalysed by 3-phenylpropionate/trans-cinnamate dioxygenase ferredoxin reductase component: NIBR502771_19315; 3-phenylpropionate/trans-cinnamate dioxygenase ferredoxin component: NIBR502771_15225.
p-Tolualdehyde <=> Toluate. p-Tolualdehyde + NADP+ + H2O <=> Toluate + NADPH + H+ (R05289, EC 1.2.1.28). Catalysed by benzaldehyde dehydrogenase (NAD): NIBR502771_19245.
2-Methylbenzaldehyde <=> o-Toluate. 2-Methylbenzaldehyde + NADP+ + H2O <=> o-Toluate + NADPH + H+ (R05663, EC 1.2.1.28). Catalysed by benzaldehyde dehydrogenase (NAD): NIBR502771_19245.
3-Methylbenzaldehyde <=> m-Methylbenzoate. 3-Methylbenzaldehyde + NADP+ + H2O <=> m-Methylbenzoate + NADPH + H+ (R05664, EC 1.2.1.28). Catalysed by benzaldehyde dehydrogenase (NAD): NIBR502771_19245.
Oxaloacetate <=> L-Aspartate. L-Aspartate + 2-Oxoglutarate <=> Oxaloacetate + L-Glutamate (R00355, EC 2.6.1.1). Catalysed by aspartate aminotransferase: NIBR502771_03330, NIBR502771_10740, NIBR502771_18535.
Pyruvate <=> L-Alanine. L-Alanine + 2-Oxoglutarate <=> Pyruvate + L-Glutamate (R00258, EC 2.6.1.2). Catalysed by alanine-synthesizing transaminase: NIBR502771_05745, NIBR502771_11490.
(6Z,9Z,12Z,15Z,18Z,21Z)-Tetracosahexaenoyl-CoA => (2E,6Z,9Z,12Z,15Z,18Z,21Z)-Tetracosaheptaenoyl-CoA. (6Z,9Z,12Z,15Z,18Z,21Z)-Tetracosahexaenoyl-CoA + Oxygen <=> (2E,6Z,9Z,12Z,15Z,18Z,21Z)-Tetracosaheptaenoyl-CoA + Hydrogen peroxide (R07934, EC 1.3.3.6). Catalysed by acyl-CoA oxidase: NIBR502771_15050.
(6Z,9Z,12Z,15Z,18Z)-Tetracosapentaenoyl-CoA => (2E,6Z,9Z,12Z,15Z,18Z)-Tetracosahexaenoyl-CoA. (6Z,9Z,12Z,15Z,18Z)-Tetracosapentaenoyl-CoA + Oxygen <=> (2E,6Z,9Z,12Z,15Z,18Z)-Tetracosahexaenoyl-CoA + Hydrogen peroxide (R07950, EC 1.3.3.6). Catalysed by acyl-CoA oxidase: NIBR502771_15050.
Anthraniloyl-CoA <=> 2-Methylquinolin-4-ol. Anthraniloyl-CoA + 2 Malonyl-CoA <=> 2-Methylquinolin-4-ol + 3 CO2 + 3 CoA (R12049, EC 2.3.1.-). Catalysed by acyl carrier protein: NIBR502771_09285, NIBR502771_13315.
Indoleglycerol phosphate <=> Indole. Indoleglycerol phosphate <=> Indole + D-Glyceraldehyde 3-phosphate (R02340, EC 4.2.1.20). Catalysed by tryptophan synthase alpha chain: NIBR502771_17035; tryptophan synthase beta chain: trpB.
7,8-Dihydroneopterin 3'-triphosphate <=> 6-Carboxy-5,6,7,8-tetrahydropterin. 7,8-Dihydroneopterin 3'-triphosphate + H2O <=> 6-Carboxy-5,6,7,8-tetrahydropterin + Acetaldehyde + Triphosphate (R09959, EC 4.1.2.50). Catalysed by 6-pyruvoyltetrahydropterin/6-carboxytetrahydropterin synthase: NIBR502771_01440.
Acetate <=> Acetyl-CoA. ATP + Acetate + CoA <=> AMP + Diphosphate + Acetyl-CoA (R00235, EC 6.2.1.1). Catalysed by acetyl-CoA synthetase: acs (NIBR502771_02340), NIBR502771_07825, acs (NIBR502771_08525), acsA (NIBR502771_09265).
2-Amino-3-carboxymuconate semialdehyde <=> 2-Aminomuconate semialdehyde. 2-Amino-3-carboxymuconate semialdehyde <=> 2-Aminomuconate semialdehyde + CO2 (R04323, EC 4.1.1.45). Catalysed by aminocarboxymuconate-semialdehyde decarboxylase: NIBR502771_04395.
5,10-Methylenetetrahydrofolate <=> 5-Methyltetrahydrofolate. 5-Methyltetrahydrofolate + NAD+ <=> 5,10-Methylenetetrahydrofolate + NADH + H+ (R07168, EC 1.5.1.54). Catalysed by methylenetetrahydrofolate reductase (NADH): NIBR502771_02985, NIBR502771_05705, NIBR502771_13825.
2-Oxo-3-hydroxy-4-phosphobutanoate <=> O-Phospho-4-hydroxy-L-threonine. O-Phospho-4-hydroxy-L-threonine + 2-Oxoglutarate <=> 2-Oxo-3-hydroxy-4-phosphobutanoate + L-Glutamate (R05085, EC 2.6.1.52). Catalysed by phosphoserine aminotransferase: NIBR502771_00790.
Pyridoxine phosphate <=> Pyridoxal phosphate. Pyridoxine phosphate + Oxygen <=> Hydrogen peroxide + Pyridoxal phosphate (R00278, EC 1.4.3.5). Catalysed by pyridoxamine 5'-phosphate oxidase: NIBR502771_18160.
Thiamin monophosphate <=> Thiamine. Thiamin monophosphate + H2O <=> Thiamine + Orthophosphate (R02135, EC 3.1.3.100). Catalysed by ribosome biogenesis GTPase / thiamine phosphate phosphatase: rsgA (NIBR502771_05015), rsgA (NIBR502771_12405).
UDP-N-acetyl-alpha-D-glucosamine <=> UDP-2-acetamido-2,6-dideoxy-beta-L-arabino-hexos-4-ulose. UDP-N-acetyl-alpha-D-glucosamine <=> UDP-2-acetamido-2,6-dideoxy-beta-L-arabino-hexos-4-ulose + H2O (R09697, EC 4.2.1.115). Catalysed by UDP-N-acetylglucosamine 4,6-dehydratase: pseB (NIBR502771_09620).
3-Ureidopropionate <=> beta-Alanine. 3-Ureidopropionate + H2O <=> beta-Alanine + CO2 + Ammonia (R00905, EC 3.5.1.6). Catalysed by beta-ureidopropionase / N-carbamoyl-L-amino-acid hydrolase: NIBR502771_07170.
(R)-3-Ureidoisobutyrate <=> (R)-3-Amino-2-methylpropanoate. (R)-3-Ureidoisobutyrate + H2O <=> (R)-3-Amino-2-methylpropanoate + CO2 + Ammonia (R04666, EC 3.5.1.6). Catalysed by beta-ureidopropionase / N-carbamoyl-L-amino-acid hydrolase: NIBR502771_07170.
Carbamoyl phosphate <=> N-Carbamoyl-L-aspartate. Carbamoyl phosphate + L-Aspartate <=> Orthophosphate + N-Carbamoyl-L-aspartate (R01397, EC 2.1.3.2). Catalysed by aspartate carbamoyltransferase catalytic subunit: NIBR502771_14440.
N-Carbamoyl-L-aspartate <=> (S)-Dihydroorotate. (S)-Dihydroorotate + H2O <=> N-Carbamoyl-L-aspartate (R01993, EC 3.5.2.3). Catalysed by dihydroorotase: NIBR502771_14445.
(S)-Dihydroorotate <=> Orotate. (S)-Dihydroorotate + Quinone <=> Orotate + Hydroquinone (R01868, EC 1.3.5.2). Catalysed by dihydroorotate dehydrogenase: NIBR502771_14670.
Orotidine 5'-phosphate <=> UMP. Orotidine 5'-phosphate <=> UMP + CO2 (R00965, EC 4.1.1.23). Catalysed by orotidine-5'-phosphate decarboxylase: pyrF (NIBR502771_14465).
L-Threonine <=> 2-Oxobutanoate. L-Threonine <=> 2-Oxobutanoate + Ammonia (R00996, EC 4.3.1.19). Catalysed by threonine dehydratase: NIBR502771_07625, NIBR502771_19645.
7,8-Dihydroneopterin 3'-triphosphate <=> 6-Pyruvoyltetrahydropterin. 7,8-Dihydroneopterin 3'-triphosphate <=> 6-Pyruvoyltetrahydropterin + Triphosphate (R04286, EC 4.2.3.12). Catalysed by 6-pyruvoyltetrahydropterin/6-carboxytetrahydropterin synthase: NIBR502771_01440.
Very-long-chain acyl-CoA <=> Very-long-chain alpha-carboxyacyl-CoA. ATP + Very-long-chain acyl-CoA + HCO3- <=> ADP + Orthophosphate + Very-long-chain alpha-carboxyacyl-CoA (R13256, EC 6.4.1.-). Catalysed by acetyl-CoA/propionyl-CoA/long-chain acyl-CoA carboxylase, biotin carboxylase, biotin carboxyl carrier protein: NIBR502771_00100, NIBR502771_19205; propionyl-CoA/long-chain acyl-CoA carboxylase carboxyl transferase subunit: NIBR502771_19165.
(2R)-O-Phospho-3-sulfolactate <=> (2R)-3-Sulfolactate. (2R)-O-Phospho-3-sulfolactate + H2O <=> (2R)-3-Sulfolactate + Orthophosphate (R05789, EC 3.1.3.71). Catalysed by 2-phosphosulfolactate phosphatase: NIBR502771_07320.
Propanoyl-CoA <=> Propenoyl-CoA. Propanoyl-CoA + Oxygen <=> Propenoyl-CoA + Hydrogen peroxide (R12356, EC 1.3.3.6). Catalysed by acyl-CoA oxidase: NIBR502771_15050.
3-Oxopropanoate <=> Acetyl-CoA. 3-Oxopropanoate + CoA + NAD+ <=> Acetyl-CoA + CO2 + NADH + H+ (R00705, EC 1.2.1.18, 1.2.1.27). Catalysed by malonate-semialdehyde dehydrogenase (acetylating) / methylmalonate-semialdehyde dehydrogenase: NIBR502771_00585, NIBR502771_18950.
3-Oxopropanoate <=> Acetyl-CoA. 3-Oxopropanoate + CoA + NADP+ <=> Acetyl-CoA + CO2 + NADPH + H+ (R00706, EC 1.2.1.18). Catalysed by malonate-semialdehyde dehydrogenase (acetylating) / methylmalonate-semialdehyde dehydrogenase: NIBR502771_00585, NIBR502771_18950.
2-Hydroxy-5-carboxymethylmuconate semialdehyde <=> 5-Carboxymethyl-2-hydroxymuconate. 2-Hydroxy-5-carboxymethylmuconate semialdehyde + NAD+ + H2O <=> 5-Carboxymethyl-2-hydroxymuconate + NADH + H+ (R04418, EC 1.2.1.60). Catalysed by 5-carboxymethyl-2-hydroxymuconic-semialdehyde dehydrogenase: hpaE (NIBR502771_07010).
L-Ribulose 5-phosphate <=> D-Xylulose 5-phosphate (R05850, EC 5.1.3.4). Catalysed by L-ribulose-5-phosphate 4-epimerase: NIBR502771_00970.
D-Galacturonate <=> D-Tagaturonate (R01983, EC 5.3.1.12). Catalysed by glucuronate isomerase: uxaC.
Acetoacetate <=> (R)-3-Hydroxybutanoate. (R)-3-Hydroxybutanoate + NAD+ <=> Acetoacetate + NADH + H+ (R01361, EC 1.1.1.30). Catalysed by 3-hydroxybutyrate dehydrogenase: NIBR502771_02785.
L-Glutamate + L-Cysteine <=> gamma-L-Glutamyl-L-cysteine. ATP + L-Glutamate + L-Cysteine <=> ADP + Orthophosphate + gamma-L-Glutamyl-L-cysteine (R00894, EC 6.3.2.2). Catalysed by glutamate---cysteine ligase / carboxylate-amine ligase: NIBR502771_06850, NIBR502771_09220, NIBR502771_11260.
UDP-2-acetamido-3-amino-2,3-dideoxy-alpha-D-glucuronate <=> UDP-2,3-diacetamido-2,3-dideoxy-alpha-D-glucuronate. Acetyl-CoA + UDP-2-acetamido-3-amino-2,3-dideoxy-alpha-D-glucuronate <=> CoA + UDP-2,3-diacetamido-2,3-dideoxy-alpha-D-glucuronate (R10100, EC 2.3.1.201). Catalysed by UDP-2-acetamido-3-amino-2,3-dideoxy-glucuronate N-acetyltransferase: NIBR502771_12175.
1D-myo-Inositol 3-phosphate <=> myo-Inositol. 1D-myo-Inositol 3-phosphate + H2O <=> myo-Inositol + Orthophosphate (R01187, EC 3.1.3.25). Catalysed by myo-inositol-1(or 4)-monophosphatase: NIBR502771_00695, NIBR502771_19075.
1-Acyl-sn-glycerol 3-phosphate <=> Phosphatidate. Phosphatidate + CoA <=> 1-Acyl-sn-glycerol 3-phosphate + Acyl-CoA (R02241, EC 2.3.1.51). Catalysed by 1-acyl-sn-glycerol-3-phosphate acyltransferase: NIBR502771_13090, NIBR502771_15350, NIBR502771_17770, NIBR502771_17990.
(S)-1-Pyrroline-5-carboxylate <=> L-Proline. L-Proline + NAD+ <=> (S)-1-Pyrroline-5-carboxylate + NADH + H+ (R01248, EC 1.5.1.2). Catalysed by pyrroline-5-carboxylate reductase: NIBR502771_08635.
Benzaldehyde <=> Benzoate. Benzaldehyde + NAD+ + H2O <=> Benzoate + NADH + H+ (R01419, EC 1.2.1.28). Catalysed by benzaldehyde dehydrogenase (NAD): NIBR502771_19245.
Phosphatidate <=> CDP-diacylglycerol. CTP + Phosphatidate <=> Diphosphate + CDP-diacylglycerol (R01799, EC 2.7.7.41). Catalysed by phosphatidate cytidylyltransferase: NIBR502771_18770.
Dihydrolipoylprotein <=> Enzyme N6-(dihydrolipoyl)lysine. Dihydrolipoylprotein + Lipoyl-carrier protein E2 <=> Glycine cleavage system H + Enzyme N6-(dihydrolipoyl)lysine (R12432, EC 2.3.1.204). Catalysed by lipoyl-[GcvH]:protein N-lipoyltransferase: NIBR502771_14195.
L-Arogenate <=> L-Phenylalanine. L-Arogenate <=> L-Phenylalanine + H2O + CO2 (R00691, EC 4.2.1.51). Catalysed by prephenate dehydratase: pheA, NIBR502771_07030.
D-Arginine <=> 5-Guanidino-2-oxopentanoate. D-Arginine + Acceptor + H2O <=> 5-Guanidino-2-oxopentanoate + Ammonia + Reduced acceptor (R11018, EC 1.4.99.6). Catalysed by D-arginine dehydrogenase: NIBR502771_19010.
UDP-alpha-D-galactose <=> UDP-alpha-D-galactofuranose (R00505, EC 5.4.99.9). Catalysed by UDP-galactopyranose mutase: glf (NIBR502771_12180).
Hexadecanoic acid <=> Palmitoyl-CoA. ATP + Hexadecanoic acid + CoA <=> AMP + Palmitoyl-CoA + Diphosphate (R01280, EC 6.2.1.3). Catalysed by long-chain-fatty-acid---CoA ligase: NIBR502771_03205, NIBR502771_17795, NIBR502771_19460.
Ubiquinone + NADH + H+ => Ubiquinol + NAD+. Ubiquinone + NADH + H+ + 4 H+ <=> Ubiquinol + NAD+ + 4 H+ (R11945, EC 7.1.1.2). Catalysed by NADH-quinone oxidoreductase subunit A: NIBR502771_16215; NADH-quinone oxidoreductase subunit H: NIBR502771_16225, NIBR502771_16495; NADH-quinone oxidoreductase subunit J: NIBR502771_16230; NADH-quinone oxidoreductase subunit L: NIBR502771_16240, NIBR502771_16480; NADH-quinone oxidoreductase subunit M: NIBR502771_16245, NIBR502771_16475; NADH-quinone oxidoreductase subunit N: NIBR502771_16250, NIBR502771_16470; NAD(P)H-quinone oxidoreductase subunit 3: NIBR502771_16505; NAD(P)H-quinone oxidoreductase subunit 4L: NIBR502771_16235, NIBR502771_16485.
D-Ribose 5-phosphate <=> 5-Phospho-alpha-D-ribose 1-diphosphate. ATP + D-Ribose 5-phosphate <=> AMP + 5-Phospho-alpha-D-ribose 1-diphosphate (R01049, EC 2.7.6.1). Catalysed by ribose-phosphate pyrophosphokinase: NIBR502771_19385.
D-Ribose 5-phosphate + D-Glyceraldehyde 3-phosphate + L-Glutamine <=> Pyridoxal phosphate. D-Ribose 5-phosphate + D-Glyceraldehyde 3-phosphate + L-Glutamine <=> Pyridoxal phosphate + L-Glutamate + 3 H2O + Orthophosphate (R10089, EC 4.3.3.6). Catalysed by pyridoxal 5'-phosphate synthase pdxS subunit: pdxS (NIBR502771_14250); pyridoxal 5'-phosphate synthase pdxT subunit: pdxT (NIBR502771_14275).
2-Oxoadipate <=> Glutaryl-CoA. 2-Oxoadipate + CoA + NAD+ <=> Glutaryl-CoA + CO2 + NADH + H+ (R01933, EC 1.2.1.-). Catalysed by dihydrolipoyl dehydrogenase: lpdA.
3-Dehydroshikimate <=> 3,4-Dihydroxybenzoate. 3-Dehydroshikimate <=> 3,4-Dihydroxybenzoate + H2O (R01627, EC 4.2.1.118). Catalysed by 3-dehydroshikimate dehydratase: NIBR502771_05775.
Malonyl-[acyl-carrier protein] + Hexadecanoyl-[acp] <=> 3-Oxostearoyl-[acp]. Hexadecanoyl-[acp] + Malonyl-[acyl-carrier protein] <=> 3-Oxostearoyl-[acp] + Acyl-carrier protein + CO2 (R07762, EC 2.3.1.179). Catalysed by 3-oxoacyl-[acyl-carrier-protein] synthase II: NIBR502771_03800, NIBR502771_13310.
3-Oxostearoyl-[acp] <=> (3R)-3-Hydroxyoctadecanoyl-[acyl-carrier protein]. 3-Oxostearoyl-[acp] + NADPH + H+ <=> (3R)-3-Hydroxyoctadecanoyl-[acyl-carrier protein] + NADP+ (R07763, EC 1.1.1.100). Catalysed by 3-oxoacyl-[acyl-carrier protein] reductase: NIBR502771_10455, NIBR502771_15035, NIBR502771_15135.
Octanoic acid <=> [Lipoyl-carrier protein E2]-N6-octanoyl-L-lysine. ATP + Octanoic acid + Lipoyl-carrier protein E2 <=> [Lipoyl-carrier protein E2]-N6-octanoyl-L-lysine + AMP + Diphosphate (R12429, EC 6.3.1.20). Catalysed by lipoate---protein ligase: NIBR502771_15100.
Retinol <=> Retinal. Retinol + NAD+ <=> Retinal + NADH + H+ (R02124, EC 1.1.1.1). Catalysed by alcohol dehydrogenase, propanol-preferring: NIBR502771_01460, NIBR502771_07920, adhP (NIBR502771_10325), NIBR502771_12350.
CoA <=> Acyl-carrier protein. CoA + Apo-[acyl-carrier protein] <=> Adenosine 3',5'-bisphosphate + Acyl-carrier protein (R01625, EC 2.7.8.7, 2.7.8.-). Catalysed by holo-[acyl-carrier protein] synthase: NIBR502771_11160; 4'-phosphopantetheinyl transferase: NIBR502771_18220.
Acetoacetyl-CoA <=> Acetoacetate. Succinyl-CoA + Acetoacetate <=> Succinate + Acetoacetyl-CoA (R00410, EC 2.8.3.5). Catalysed by 3-oxoacid CoA-transferase subunit A: NIBR502771_02455, NIBR502771_18670; 3-oxoacid CoA-transferase subunit B: NIBR502771_02465, NIBR502771_18665.
Acetoacetyl-CoA <=> (S)-3-Hydroxybutanoyl-CoA. (S)-3-Hydroxybutanoyl-CoA + NADP+ <=> Acetoacetyl-CoA + NADPH + H+ (R01976, EC 1.1.1.157). Catalysed by 3-hydroxybutyryl-CoA dehydrogenase: NIBR502771_00635, NIBR502771_08990.
3-Oxopropanoate <=> beta-Alanine. beta-Alanine + 2-Oxoglutarate <=> 3-Oxopropanoate + L-Glutamate (R00908, EC 2.6.1.19). Catalysed by 4-aminobutyrate aminotransferase / (S)-3-amino-2-methylpropionate transaminase / 5-aminovalerate transaminase: gabT.
Propanoyl-CoA <=> Propanoyl phosphate. Propanoyl-CoA + Orthophosphate <=> Propanoyl phosphate + CoA (R00921, EC 2.3.1.8). Catalysed by phosphate acetyltransferase: NIBR502771_09055.
Propanoyl-CoA <=> 2-Methylacetoacetyl-CoA. Propanoyl-CoA + Acetyl-CoA <=> CoA + 2-Methylacetoacetyl-CoA (R00927, EC 2.3.1.16). Catalysed by acetyl-CoA acyltransferase: NIBR502771_17255.
Propanoyl-CoA <=> Enzyme N6-(S-propyldihydrolipoyl)lysine. Propanoyl-CoA + Enzyme N6-(dihydrolipoyl)lysine <=> CoA + Enzyme N6-(S-propyldihydrolipoyl)lysine (R10998, EC 2.3.1.168). Catalysed by 2-oxoisovalerate dehydrogenase E2 component (dihydrolipoyl transacylase): NIBR502771_05975, NIBR502771_09860, NIBR502771_18695.
2-Chloro-3-oxoadipate <=> 2,5-Dichloro-4-oxohex-2-enedioate. 2,5-Dichloro-4-oxohex-2-enedioate + 2 NADH + 2 H+ <=> 2-Chloro-3-oxoadipate + Hydrochloric acid + 2 NAD+ (R06848, EC 1.3.1.32). Catalysed by maleylacetate reductase: NIBR502771_15865.
2,5-Dichloro-4-oxohex-2-enedioate <=> 2,5-Dichloro-carboxymethylenebut-2-en-4-olide. 2,5-Dichloro-carboxymethylenebut-2-en-4-olide + H2O <=> 2,5-Dichloro-4-oxohex-2-enedioate (R06835, EC 3.1.1.45). Catalysed by carboxymethylenebutenolidase: NIBR502771_08960.
Fumarate <=> L-Aspartate. L-Aspartate <=> Fumarate + Ammonia (R00490, EC 4.3.1.1). Catalysed by aspartate ammonia-lyase: NIBR502771_06175.
L-Glutamate <=> L-Glutamine. L-Glutamine + H2O <=> L-Glutamate + Ammonia (R00256, EC 3.5.1.2, 6.3.5.5). Catalysed by glutaminase: NIBR502771_01590; carbamoyl-phosphate synthase large subunit: carB; carbamoyl-phosphate synthase small subunit: carA; phosphoribosylformylglycinamidine synthase subunit PurQ / glutaminase: purQ.
L-Glutamate <=> D-Glutamate (R00260, EC 5.1.1.3). Catalysed by glutamate racemase: NIBR502771_12760.
2-Oxoglutarate <=> L-Glutamate. 2 L-Glutamate + NADP+ <=> L-Glutamine + 2-Oxoglutarate + NADPH + H+ (R00114, EC 1.4.1.13). Catalysed by glutamate synthase (NADPH) large chain: gltB; glutamate synthase (NADPH) small chain: NIBR502771_17020.
L-Glutamate <=> (S)-1-Pyrroline-5-carboxylate. (S)-1-Pyrroline-5-carboxylate + NAD+ + 2 H2O <=> L-Glutamate + NADH + H+ (R00707, EC 1.2.1.88). Catalysed by RHH-type transcriptional regulator, proline utilization regulon repressor / proline dehydrogenase / delta 1-pyrroline-5-carboxylate dehydrogenase: NIBR502771_06735.
2-Oxoglutarate <=> L-Glutamate. L-Glutamate + NAD+ + H2O <=> 2-Oxoglutarate + Ammonia + NADH + H+ (R00243, EC 1.4.1.2). Catalysed by glutamate dehydrogenase: NIBR502771_12150.
Glyoxylate <=> 2-Hydroxy-3-oxopropanoate. 2 Glyoxylate <=> 2-Hydroxy-3-oxopropanoate + CO2 (R00013, EC 4.1.1.47). Catalysed by tartronate-semialdehyde synthase: gcl (NIBR502771_07550).
(4R)-4-Hydroxy-2-oxoglutarate <=> L-erythro-4-Hydroxyglutamate. L-erythro-4-Hydroxyglutamate + 2-Oxoglutarate <=> (4R)-4-Hydroxy-2-oxoglutarate + L-Glutamate (R05052, EC 2.6.1.1). Catalysed by aspartate aminotransferase: NIBR502771_03330, NIBR502771_10740, NIBR502771_18535.
L-erythro-4-Hydroxyglutamate <=> L-1-Pyrroline-3-hydroxy-5-carboxylate. L-1-Pyrroline-3-hydroxy-5-carboxylate + NAD+ + 2 H2O <=> L-erythro-4-Hydroxyglutamate + NADH + H+ (R04444, EC 1.2.1.88). Catalysed by RHH-type transcriptional regulator, proline utilization regulon repressor / proline dehydrogenase / delta 1-pyrroline-5-carboxylate dehydrogenase: NIBR502771_06735.
L-erythro-4-Hydroxyglutamate <=> L-1-Pyrroline-3-hydroxy-5-carboxylate. L-1-Pyrroline-3-hydroxy-5-carboxylate + NADP+ + 2 H2O <=> L-erythro-4-Hydroxyglutamate + NADPH + H+ (R04445, EC 1.2.1.88). Catalysed by RHH-type transcriptional regulator, proline utilization regulon repressor / proline dehydrogenase / delta 1-pyrroline-5-carboxylate dehydrogenase: NIBR502771_06735.
L-erythro-4-Hydroxyglutamate <=> L-4-Hydroxyglutamate semialdehyde. L-erythro-4-Hydroxyglutamate + NADH + H+ <=> L-4-Hydroxyglutamate semialdehyde + NAD+ + H2O (R05051, EC 1.2.1.88). Catalysed by RHH-type transcriptional regulator, proline utilization regulon repressor / proline dehydrogenase / delta 1-pyrroline-5-carboxylate dehydrogenase: NIBR502771_06735.
Glyoxylate <=> Glycolate. Glycolate + Acceptor <=> Glyoxylate + Reduced acceptor (R00476, EC 1.1.99.14). Catalysed by glycolate dehydrogenase FAD-linked subunit: NIBR502771_01040.
Pyridoxine <=> Pyridoxine phosphate. ATP + Pyridoxine <=> ADP + Pyridoxine phosphate (R01909, EC 2.7.1.35). Catalysed by pyridoxine kinase: NIBR502771_01780.
Hydroxypyruvate <=> 2-Hydroxy-3-oxopropanoate (R01394, EC 5.3.1.22). Catalysed by hydroxypyruvate isomerase: NIBR502771_00515, NIBR502771_04495, NIBR502771_07560.
Glycine <=> L-2-Amino-3-oxobutanoic acid. Acetyl-CoA + Glycine <=> CoA + L-2-Amino-3-oxobutanoic acid (R00371, EC 2.3.1.29). Catalysed by glycine C-acetyltransferase: NIBR502771_19015.
Glycine <=> L-Threonine. L-Threonine <=> Glycine + Acetaldehyde (R00751, EC 4.1.2.48). Catalysed by threonine aldolase: NIBR502771_17240.
L-Threonine <=> L-2-Amino-3-oxobutanoic acid. L-Threonine + NAD+ <=> L-2-Amino-3-oxobutanoic acid + NADH + H+ (R01465, EC 1.1.1.103). Catalysed by threonine 3-dehydrogenase: NIBR502771_19020.
Acetate <=> Acetyl adenylate. ATP + Acetate <=> Diphosphate + Acetyl adenylate (R00316, EC 6.2.1.1). Catalysed by acetyl-CoA synthetase: acs, NIBR502771_07825, acsA.
